EintestinalisATCC50506 (maureencarey/paradigm): tRNA charging
Organism: an organism or community that the file does not name
20 reactions and 22 genes.
The model file names no subsystems; reactions are grouped by the subsystem or pathway that their identifiers have in BiGG, VMH, KEGG or MetaCyc, so a group may be only a fragment of its pathway.

reaction | equation | compartment | EC | gene rule | PMID
ALATRS: Alanyl-tRNA synthetase | L-Alanine + ATP + TRNA(Ala) → L-Alanyl-tRNA(Ala) + AMP + Diphosphate | cytosol | 6.1.1.7 | Eint_021460-t26_1-p1 | -
ARGTRS: Arginyl-tRNA synthetase | L-Arginine + ATP + TRNA(Arg) → AMP + L-Arginyl-tRNA(Arg) + Diphosphate | cytosol | 6.1.1.19 | Eint_080480-t26_1-p1 | -
ASPTRS: Aspartyl-tRNA synthetase | L-Aspartate + ATP + TRNA(Asp) → AMP + L-Aspartyl-tRNA(Asp) + Diphosphate | cytosol | 6.1.1.23, 6.1.1.12 | Eint_060710-t26_1-p1 | -
LYSTRS: Lysyl-tRNA synthetase | ATP + L-Lysine + TRNA(Lys) → AMP + L-Lysine-tRNA (Lys) + Diphosphate | cytosol | 6.1.1.6 | Eint_040530-t26_1-p1 or Eint_060710-t26_1-p1 | -
VALTRS: Valyl-tRNA synthetase | ATP + TRNA(Val) + L-Valine → AMP + Diphosphate + L-Valyl-tRNA(Val) | cytosol | 6.1.1.9 | Eint_041120-t26_1-p1 or Eint_060180-t26_1-p1 | -
PHETRS: Phenylalanyl-tRNA synthetase | ATP + L-Phenylalanine + TRNA(Phe) → AMP + L-Phenylalanyl-tRNA(Phe) + Diphosphate | cytosol | 6.1.1.20 | (Eint_040850-t26_1-p1 and Eint_071630-t26_1-p1) or Eint_040850-t26_1-p1 or Eint_071630-t26_1-p1 | -
CYSTRS: Cysteinyl-tRNA synthetase | ATP + L-Cysteine + TRNA(Cys) → AMP + L-Cysteinyl-tRNA(Cys) + Diphosphate | cytosol | 6.1.1.15, 6.1.1.16 | Eint_080410-t26_1-p1 | -
LEUTRS: Leucyl-tRNA synthetase | ATP + L-Leucine + TRNA(Leu) → AMP + L-Leucyl-tRNA(Leu) + Diphosphate | cytosol | 6.1.1.4 | Eint_060180-t26_1-p1 | -
METTRS: Methionyl-tRNA synthetase | ATP + L-Methionine + TRNA(Met) → AMP + L-Methionyl-tRNA (Met) + Diphosphate | cytosol | 6.1.1.10 | Eint_041520-t26_1-p1 or Eint_110760-t26_1-p1 | -
THRTRS: Threonyl-tRNA synthetase | ATP + L-Threonine + TRNA(Thr) → AMP + Diphosphate + L-Threonyl-tRNA(Thr) | cytosol | 6.1.1.3 | Eint_021320-t26_1-p1 or Eint_071540-t26_1-p1 | -
TRPTRS: Tryptophanyl-tRNA synthetase | ATP + TRNA(Trp) + L-Tryptophan → AMP + Diphosphate + L-Tryptophanyl-tRNA(Trp) | cytosol | 6.1.1.2 | Eint_110380-t26_1-p1 | -
ASNTRS: Asparaginyl-tRNA synthetase | L-Asparagine + ATP + TRNA Asn C10H17O10PR2 → AMP + L-Asparaginyl-tRNA(Asn) + Diphosphate | cytosol | 6.1.1.22 | Eint_091690-t26_1-p1 | -
GLNTRS: Glutaminyl-tRNA synthetase | ATP + L-Glutamine + TRNA(Gln) → AMP + L-Glutaminyl-tRNA(Gln) + Diphosphate | cytosol | 6.1.1.18 | Eint_021170-t26_1-p1 or Eint_101410-t26_1-p1 | -
GLYTRS: Glycyl-tRNA synthetase | ATP + Glycine + TRNA(Gly) → AMP + Glycyl-tRNA(Gly) + Diphosphate | cytosol | 6.1.1.14 | Eint_101760-t26_1-p1 | -
HISTRS: Histidyl-tRNA synthetase | ATP + L-Histidine + TRNA(His) → AMP + L-Histidyl-tRNA(His) + Diphosphate | cytosol | 6.1.1.21 | Eint_060540-t26_1-p1 | -
ILETRS: Isoleucyl-tRNA synthetase | ATP + L-Isoleucine + TRNA(Ile) → AMP + L-Isoleucyl-tRNA(Ile) + Diphosphate | cytosol | 6.1.1.5 | Eint_110980-t26_1-p1 | -
PROTRS: Prolyl-tRNA synthetase | ATP + L-Proline + TRNA(Pro) → AMP + Diphosphate + L-Prolyl-tRNA(Pro) | cytosol | 6.1.1.15 | Eint_021320-t26_1-p1 | -
SERTRS: Seryl-tRNA synthetase | ATP + L-Serine + TRNA(Ser) → AMP + Diphosphate + L-Seryl-tRNA(Ser) | cytosol | 6.1.1.11 | Eint_040700-t26_1-p1 | -
TYRTRS: Tyrosyl-tRNA synthetase | ATP + TRNA(Tyr) + L-Tyrosine → AMP + Diphosphate + L-Tyrosyl-tRNA(Tyr) | cytosol | 6.1.1.1 | Eint_051160-t26_1-p1 | -
SERTRS2: Seryl-tRNA synthetase (selenocystein) | ATP + L-Serine + TRNA(SeCys) → AMP + Diphosphate + L-Seryl-tRNA(Sec) | cytosol | 6.1.1.11 | - | -

Genes: Eint_021460-t26_1-p1, Eint_080480-t26_1-p1, Eint_060710-t26_1-p1, Eint_040530-t26_1-p1, Eint_041120-t26_1-p1, Eint_060180-t26_1-p1, Eint_040850-t26_1-p1, Eint_071630-t26_1-p1, Eint_080410-t26_1-p1, Eint_041520-t26_1-p1, Eint_110760-t26_1-p1, Eint_021320-t26_1-p1, Eint_071540-t26_1-p1, Eint_110380-t26_1-p1, Eint_091690-t26_1-p1, Eint_021170-t26_1-p1, Eint_101410-t26_1-p1, Eint_101760-t26_1-p1, Eint_060540-t26_1-p1, Eint_110980-t26_1-p1, Eint_040700-t26_1-p1, Eint_051160-t26_1-p1